One subsystem of iDT1294Photo (wasd-2025/PNSB), a genome-scale metabolic model of an organism or community that the file does not name: 10 reactions and 11 genes.
The model file names no subsystems; reactions are grouped by the subsystem or pathway that their identifiers have in BiGG, VMH, KEGG or MetaCyc, so a group may be only a fragment of its pathway.

reaction | equation | compartment | EC | gene rule | PMID
Citramalate synthase | Pyruvate + H2O + Acetyl-CoA => CoA + H+ + Citramalate | unknown | - | RPE_RS10045 | -
Citramalate dehydratase | Citramalate <=> Citraconate + H2O | unknown | - | RPE_RS01610 and RPE_RS01670 | -
3-methylmalate hydratase | Citraconate + H2O <=> D-erythro-3-Methylmalate | unknown | 4.2.1.35 | RPE_RS01610 and RPE_RS01670 | -
3-methylmalate dehydrogenase | D-erythro-3-Methylmalate + NAD+ => NADH + H+ + 2-methyl-3-oxosuccinate | unknown | 1.1.1 | RPE_RS02405 | -
2-methyl-3-oxosuccinate decarboxylation | H+ + 2-methyl-3-oxosuccinate => CO2 + 2-Oxobutanoate | unknown | 4.1.1.3 | - | -
PUTA3 | H2O + L-Glutamate 5-semialdehyde + NAD+ => NADH + 2 H+ + L-Glutamate | unknown | 1.2.1.88, 1.5.1.12 | RPE_RS21570 | -
Ornithine transacetylase | L-Glutamate + N2-Acetyl-L-ornithine => Ornithine + N-Acetyl-L-glutamate | unknown | 2.3.1.35 | RPE_RS00745 | -
LL-diaminopimelate aminotransferase | H2O + H+ + 2,3,4,5-Tetrahydrodipicolinate + L-Glutamate => LL-2,6-Diaminoheptanedioate + 2-Oxoglutarate | unknown | 2.6.1.83 | RPE_RS02000 | -
Phenylacetate-CoA ligase (indoleacetate) | CoA + ATP + Indole 3 acetate => AMP + Diphosphate + S-2-(indol-3-yl)acetyl-CoA | unknown | - | RPE_RS15940 or RPE_RS19525 or RPE_RS04935 | -
Phenylacetate-CoA ligase (hydroxyphenylacetate) | CoA + ATP + 4-Hydroxyphenylacetate => AMP + Diphosphate + 4 Hydroxyphenylacetyl CoA C29H42N7O18P3S | unknown | 6.2.1.- | RPE_RS15940 or RPE_RS19525 or RPE_RS04935 or RPE_RS05010 | -

Genes: RPE_RS00745, RPE_RS01610, RPE_RS01670, RPE_RS02000, RPE_RS10045, RPE_RS21570, RPE_RS02405, RPE_RS15940, RPE_RS19525, RPE_RS04935, RPE_RS05010

Subsystem: Amino Acid Metabolism